starch biosynthesis in an organism or community that the file does not name
Subsystem of Oxford Tomato Core Model (cropsinsilico/ODE_FBA_Photosynthesis2021), a genome-scale metabolic model of an organism or community that the file does not name. It holds 6 reactions.

reaction | equation | compartment | EC | gene rule | PMID
GLUC1PADENYLTRANS_RXN_p: GLUC1PADENYLTRANS-RXN:Glucose-1-phosphate adenylyltransferase | 0.45 H+ + GLC-1-P + 0.9 ATP + 0.1 aATP -> 0.55 PPi + 0.45 bPPI + ADP-D-GLUCOSE | plastid | 2.7.7.27 | - | -
GLYCOGENSYN_RXN_p: GLYCOGENSYN-RXN:Starch (bacterial glycogen) synthase | ADP-D-GLUCOSE -> 0.2 aADP + 0.8 H+ + 0.8 ADP + STARCH | plastid | 2.4.1.21 | - | -
PHOSPHOGLUCMUT_RXN_p: PHOSPHOGLUCMUT-RXN:|Phosphoglucomutase| | GLC-1-P <-> GLC-6-P | plastid | 5.4.2.2 | - | -
PGLUCISOM_RXN_p: PGLUCISOM-RXN:Glucose-6-phosphate isomerase | GLC-6-P <-> FRUCTOSE-6P | plastid | 5.3.1.9 | - | -
PHOSPHOGLUCMUT_RXN_c: PHOSPHOGLUCMUT-RXN:|Phosphoglucomutase| | GLC-1-P <-> GLC-6-P | cytoplasm | 5.4.2.2 | - | -
PGLUCISOM_RXN_c: PGLUCISOM-RXN:Glucose-6-phosphate isomerase | GLC-6-P <-> FRUCTOSE-6P | cytoplasm | 5.3.1.9 | - | -